beta-Lactam resistance - Buchnera aphidicola (Aphis glycines)
KEGG pathway baph01501
Organism: Buchnera aphidicola (Aphis glycines) (Prokaryotes > Bacteria > Enterobacteria > Buchnera)
Genes are placed on KEGG's reference pathway by orthology. The organism may not use every step.
Class: Human Diseases > Drug resistance: antimicrobial

The beta-lactam antibiotics are the most widely used group of antibiotics, which exert their effect by interfering with the structural crosslinking of peptidoglycans in bacterial cell walls. Over the past decades, a rapid increase in the number of beta-lactam-resistant clinical isolates is observed. Bacterial resistance to beta-lactam antibiotics can be achieved by any of the following strategies: producing inactivating enzymes called beta-lactamases, altering the beta-lactam targets of penicillin-binding proteins (PBPs), reducing transport of beta-lactams into the periplasmic space via changes in porins, and using the mechanisms for exclusion of beta-lactams by way of efflux pumps. Resistance may result from intrinsic properties of organisms, through gene mutations, and through plasmid- and transposon-specified genes.

## Interactions and regulation (reference wiring, genes placed by orthology)
* IX46_01850 [ompF] activates beta-Lactam antibiotics.
* beta-Lactam antibiotics inhibits IX46_01160 [ftsI].

## Genes
* IX46_01850: porin [K09476]
* IX46_01160: cell division protein FtsI [K03587; EC 3.4.16.4]
